Vitamin B6 metabolism in Faecalibacterium prausnitzii M21 2
Subsystem of AGORA2 Faecalibacterium prausnitzii M21 2, a genome-scale metabolic model of Faecalibacterium prausnitzii M21 2, version 2.01. It holds 8 reactions and 10 genes.

reaction | equation | compartment | EC | gene rule | PMID
Erythrose 4-phosphate dehydrogenase | D-Erythrose 4-phosphate + H2O + NAD+ <-> 4-Phospho-D-erythronate + 2 H+ + NADH | cytosol | 1.2.1.72 | 411485.1.883.peg | -
Erythronate 4-phosphate (4per) dehydrogenase | 4-Phospho-D-erythronate + NAD+ <-> H+ + NADH + 2-Oxo-3-hydroxy-4-phosphobutanoate | cytosol | 1.1.1.290 | 411485.1.2418_4.peg or 411485.1.289_4.peg or 411485.1.784_4.peg | -
O-Phospho-4-hydroxy-L-threonine:2-oxoglutarate aminotransferase | L-glutamate + 2-Oxo-3-hydroxy-4-phosphobutanoate <-> 2-Oxoglutarate + O-Phospho-4-hydroxy-L-threonine | cytosol | 2.6.1.52 | 411485.1.2419.peg | -
4-Hydroxy-L-threonine synthase | H2O + O-Phospho-4-hydroxy-L-threonine -> 4-Hydroxy-L-threonine + phosphate | cytosol | 4.2.3.1 | g.1374.peg.1590 | -
NAD-dependent threonine 4-phosphate dehydrogenase | NAD+ + O-Phospho-4-hydroxy-L-threonine <-> 2-Amino-3-oxo-4-phosphonooxybutyrate + H+ + NADH | cytosol | 1.1.1.262 | 411485.1.1138_7.peg | -
Pyridoxamine Kinase | ATP + Pyridoxamine -> ADP + H+ + Pyridoxamine 5-phosphate | cytosol | 2.7.1.35 | g.1374.peg.2774 or g.1374.peg.171 | -
Pyridoxal Kinase | ATP + Pyridoxal -> ADP + H+ + Pyridoxal 5-phosphate | cytosol | 2.7.1.35 | 411485.1.70_11.peg | -
Pyridoxine Kinase | ATP + Pyridoxine -> ADP + H+ + Pyridoxine 5-phosphate | cytosol | 2.7.1.35 | g.1374.peg.2774 or g.1374.peg.171 | -

Genes: g.1374.peg.1590, 411485.1.883.peg, 411485.1.2419.peg, 411485.1.2418_4.peg, 411485.1.289_4.peg, 411485.1.784_4.peg, 411485.1.1138_7.peg, g.1374.peg.2774, g.1374.peg.171, 411485.1.70_11.peg